Alternate Carbon Metabolism in an organism or community that the file does not name
Subsystem of iB21_1397 (pascalaldo/bigg_models_data), a genome-scale metabolic model of an organism or community that the file does not name. It holds 192 reactions and 168 genes.

reaction | equation | compartment | EC | gene rule | PMID
3-hydroxycinnamate hydroxylase | NADH + O2 + 3-hydroxycinnamic acid + H+ → 2,3-dihydroxicinnamic acid + H2O + NAD+ | cytosol | 1.14.13.127 | B21_00305 | -
2,3-dihydroxycinnamate 1,2-dioxygenase | O2 + 2,3-dihydroxicinnamic acid → 2-hydroxy-6-ketononatrienedioate + H+ | cytosol | 1.13.11.16 | B21_00306 | -
2-hydroxy-6-ketononotrienedioate hydrolase | 2-hydroxy-6-ketononatrienedioate + H2O → 2-Oxopent-4-enoate + Fumarate + H+ | cytosol | 3.7.1.14 | B21_00307 | -
2-oxopent-4-enoate hydratase | 2-Oxopent-4-enoate + H2O → 4-Hydroxy-2-oxopentanoate | cytosol | 4.2.1.80 | B21_00308 | -
4-hydroxy-2-oxopentanoate aldolase | 4-Hydroxy-2-oxopentanoate → Acetaldehyde + Pyruvate | cytosol | 4.1.2, 4.1.2.n4, 4.1.3.39 | B21_00310 | -
aldehyde dehydrogenase (acetaldehyde, NAD) | H2O + Acetaldehyde + NAD+ → Acetate + NADH + 2 H+ | cytosol | 1.2.1.3, 1.2.1.5 | B21_01288 | -
aldehyde dehydrogenase (acetaldehyde, NADP) | H2O + NADP+ + Acetaldehyde → Acetate + 2 H+ + NADPH | cytosol | 1.2.1.-, 1.2.1.4, 1.2.1.5 | B21_03394 | -
2-dehydro-3-deoxy-6-phosphogalactonate aldolase | 2-Dehydro-3-deoxy-D-galactonate 6-phosphate ⇌ Pyruvate + Glyceraldehyde 3-phosphate | cytosol | 4.1.2.21, 4.1.2.55 | B21_03520 | -
Tagatose-bisphosphate aldolase | D-Tagatose 1,6-biphosphate ⇌ Glyceraldehyde 3-phosphate + Dihydroxyacetone phosphate | cytosol | 4.1.2.40 | (B21_02948 and B21_02955) or (B21_01987 and B21_01988) | -
L-fuculose 1-phosphate aldolase | L-Fuculose 1-phosphate ⇌ Dihydroxyacetone phosphate + L-Lactaldehyde | cytosol | 4.1.2.17 | B21_02553 or fucA | -
glycerol-3-phosphate dehydrogenase (NADP) | Glycerol 3-phosphate + NADP+ ⇌ Dihydroxyacetone phosphate + H+ + NADPH | cytosol | 1.1.1.94 | B21_03417 | -
Rhamnulose-1-phosphate aldolase | L-Rhamnulose 1-phosphate ⇌ L-Lactaldehyde + Dihydroxyacetone phosphate | cytosol | 4.1.2.19 | B21_03737 | -
lactaldehyde dehydrogenase | H2O + L-Lactaldehyde + NAD+ → NADH + L-Lactate + 2 H+ | cytosol | 1.2.1.22 | B21_01382 | -
lacaldehyde reductase (S-propane-1,2-diol forming) | NADH + L-Lactaldehyde + H+ ⇌ (S)-Propane-1,2-diol + NAD+ | cytosol | 1.1.1.77 | B21_02606 | -
methylisocitrate lyase | methylisocitrate ⇌ Pyruvate + Succinate | cytosol | 4.1.3.30 | B21_00290 | -
Propanoyl-CoA: succinate CoA-transferase | Propanoyl-CoA + Succinate → Propionate (n-C3:0) + Succinyl-CoA | cytosol | 2.8.3.1 | B21_02714 | -
acetate-CoA ligase (ADP-forming) | CoA + ATP + Propionate (n-C3:0) → Propanoyl-CoA + ADP + Phosphate | cytosol | 6.2.1.13 | B21_03901 | -
2-methylcitrate synthase | Propanoyl-CoA + H2O + Oxaloacetate → 2-Methylcitrate + H+ + CoA | cytosol | 2.3.3.5 | B21_00291 | -
2-methylcitrate dehydratase | 2-Methylcitrate → H2O + cis-2-Methylaconitate | cytosol | 4.2.1.79 | B21_00292 | -
2-methylisocitrate dehydratase | H2O + cis-2-Methylaconitate ⇌ methylisocitrate | cytosol | 4.2.1.99 | B21_00116 | -
Phosphate acetyltransferase | Propanoyl-CoA + Phosphate → CoA + Propanoyl phosphate | cytosol | 2.3.1.222, 2.3.1.8 | B21_02182 | -
Propionate kinase | Propanoyl phosphate + ADP ⇌ ATP + Propionate (n-C3:0) | cytosol | 2.7.2.15 | B21_02933 | -
Methylmalonyl-CoA mutase | Succinyl-CoA → (S)-Methylmalonyl-CoA | cytosol | - | B21_02711 | -
Methylmalonyl-CoA decarboxylase | (S)-Methylmalonyl-CoA + H+ → Propanoyl-CoA + CO2 | cytosol | 4.1.1.41, 4.1.1.9 | B21_02713 | -
Methylmalonyl CoA mutase | Succinyl-CoA → R Methylmalonyl CoA | cytosol | 5.4.99.2 | B21_02711 | -
3-(3-hydroxy-phenyl)propionate hydroxylase | 3-(3-hydroxy-phenyl)propionate + NADH + O2 + H+ → H2O + 3-(2,3-Dihydroxyphenyl)propanoate + NAD+ | cytosol | 1.14.13.127 | B21_00305 | -
2,3-dihydroxypheylpropionate 1,2-dioxygenase | O2 + 3-(2,3-Dihydroxyphenyl)propanoate → H+ + 2-Hydroxy-6-oxonona-2,4-diene-1,9-dioate | cytosol | 1.13.11.16 | B21_00306 | -
2-hydroxy-6-ketonona-2,4-dienedioic acid hydrolase | H2O + 2-Hydroxy-6-oxonona-2,4-diene-1,9-dioate → 2-Oxopent-4-enoate + Succinate + H+ | cytosol | 3.7.1.14 | B21_00307 | -
alpha-amylase | 1,4-alpha-D-glucan → Maltohexaose | cytosol | - | yedL | -
Amylomaltase (maltohexaose) | Maltohexaose + Maltose → D-Glucose + Maltoheptaose | cytosol | 2.4.1.25 | B21_03220 | -
D-glucose O-acetyltransferase | D-Glucose + Acetyl-CoA ⇌ 6-Acetyl-D-glucose + CoA | cytosol | 2.3.1.79 | B21_00415 | -
xylose isomerase | D-Glucose ⇌ D-Fructose | cytosol | 5.3.1.5 | B21_03368 | -
hexokinase (D-fructose:ATP) | D-Fructose + ATP → D-Fructose 6-phosphate + ADP + H+ | cytosol | 2.7.1.1, 2.7.1.4 | B21_00347 | -
Allulose 6-phosphate epimerase | Allulose 6-phosphate ⇌ D-Fructose 6-phosphate | cytosol | 5.1.3, 5.1.3.- | B21_03917 | -
D-fructose 6-phosphate phosphatase | H2O + D-Fructose 6-phosphate → D-Fructose + Phosphate | cytosol | - | B21_00806 | -
mannitol-1-phosphate 5-dehydrogenase | D-Mannitol 1-phosphate + NAD+ ⇌ D-Fructose 6-phosphate + NADH + H+ | cytosol | 1.1.1.17 | B21_03406 | -
mannose-6-phosphate isomerase | D-Mannose 6-phosphate ⇌ D-Fructose 6-phosphate | cytosol | 5.3.1.8 | B21_01572 | -
sorbitol-6-phosphate dehydrogenase | NAD+ + D-Sorbitol 6-phosphate ⇌ H+ + NADH + D-Fructose 6-phosphate | cytosol | 1.1.1.140 | B21_02520 | -
Maltodextrin glucosidase (maltoheptaose) | H2O + Maltoheptaose → Maltohexaose + D-Glucose | cytosol | 3.2.1.20 | B21_00355 | -
Maltodextrin glucosidase (maltohexaose) | H2O + Maltohexaose → Maltopentaose + D-Glucose | cytosol | 3.2.1.20 | B21_00355 | -
Amylomaltase (maltopentaose) | Maltopentaose + Maltose → Maltohexaose + D-Glucose | cytosol | 2.4.1.25 | B21_03220 | -
Maltodextrin phosphorylase (maltohexaose) | Maltohexaose + Phosphate ⇌ Maltopentaose + D-Glucose 1-phosphate | cytosol | 2.4.1.1 | B21_03221 | -
Maltodextrin phosphorylase (maltopentaose) | Maltopentaose + Phosphate ⇌ Maltotetraose + D-Glucose 1-phosphate | cytosol | 2.4.1.1 | B21_03221 | -
Maltodextrin phosphorylase (maltoheptaose) | Maltoheptaose + Phosphate ⇌ Maltohexaose + D-Glucose 1-phosphate | cytosol | 2.4.1.1 | B21_03221 | -
phosphoglucomutase | D-Glucose 1-phosphate ⇌ D-Glucose 6-phosphate | cytosol | 5.4.2.2, 5.4.2.5, 5.4.2.8 | B21_02510 or B21_00636 | -
Fructoselysine phosphate deglycase | H2O + fructoselysine Phosphate ⇌ L-Lysine + D-Glucose 6-phosphate | cytosol | - | B21_03174 | -
alpha,alpha-trehalose-phosphate synthase (UDP-forming) | UDPglucose + D-Glucose 6-phosphate → UDP + alpha,alpha'-Trehalose 6-phosphate + H+ | cytosol | 2.4.1.15 | B21_01854 | -
trehalose-6-phosphate hydrolase | H2O + alpha,alpha'-Trehalose 6-phosphate → D-Glucose 6-phosphate + D-Glucose | cytosol | 3.2.1.122, 3.2.1.93 | B21_04071 | -
trehalose-phosphatase | H2O + alpha,alpha'-Trehalose 6-phosphate → Trehalose + Phosphate | cytosol | 3.1.3.12 | B21_01855 | -
alpha,alpha-trehalase | H2O + Trehalose → 2 D-Glucose | cytosol | 3.2.1.28 | B21_03320 | -
Amylomaltase (maltotetraose) | Maltotetraose + Maltose → Maltopentaose + D-Glucose | cytosol | 2.4.1.25 | B21_03220 | -
Maltodextrin glucosidase (maltopentaose) | Maltopentaose + H2O → Maltotetraose + D-Glucose | cytosol | 3.2.1.20, 3.2.1.74 | B21_00355 | -
Maltodextrin glucosidase (maltotetraose) | Maltotetraose + H2O → Maltotriose + D-Glucose | cytosol | - | B21_00355 | -
Amylomaltase (maltotriose) | Maltotriose + Maltose → D-Glucose + Maltotetraose | cytosol | 2.4.1.25 | B21_03220 | -
Maltodextrin glucosidase (maltotriose) | Maltotriose + H2O → Maltose + D-Glucose | cytosol | 3.2.1.20 | B21_00355 | -
maltose O-acetyltransferase | Maltose + Acetyl-CoA ⇌ CoA + Acetyl-maltose | cytosol | 2.3.1.79 | B21_00415 | -
alpha-amylase (periplasm) | 1,4-alpha-D-glucan → Maltohexaose | periplasm | - | B21_03374 | -
Arbutin 6-phosphate glucohydrolase | H2O + Arbutin 6-phosphate → D-Glucose 6-phosphate + Hydroquinone | cytosol | 3.2.1.86 | B21_02696 | -
acetyl-CoA:acetoacetyl-CoA transferase | Acetyl-CoA + Acetoacetate → Acetate + Acetoacetyl-CoA | cytosol | 2.8.3.8, 2.8.3.9 | B21_02107 and B21_02108 | -
N-acetylmuramate 6-phosphate hydrolase | N-acetylmuramate 6-phosphate + H2O → N-Acetyl-D-glucosamine 6-phosphate + D-Lactate | cytosol | 4.2.1.126 | B21_02289 | -
N-acetylglucosamine-6-phosphate deacetylase | H2O + N-Acetyl-D-glucosamine 6-phosphate → Acetate + D-Glucosamine 6-phosphate | cytosol | 3.5.1.25 | B21_00625 | -
glucosamine-6-phosphate deaminase | D-Glucosamine 6-phosphate + H2O → Ammonium + D-Fructose 6-phosphate | cytosol | 3.5.99.6 | B21_00626 | -
N-acetylmannosamine 6-phosphate epimerase | N-Acetyl-D-mannosamine 6-phosphate ⇌ N-Acetyl-D-glucosamine 6-phosphate | cytosol | 5.1.3.9 | B21_03034 | -
N-Acetylneuraminate lyase | N-Acetylneuraminate → Pyruvate + N-Acetyl-D-mannosamine | cytosol | 4.1.3.3 | B21_03036 | -
N-acetyl-D-mannosamine kinase | ATP + N-Acetyl-D-mannosamine → N-Acetyl-D-mannosamine 6-phosphate + ADP + H+ | cytosol | 2.7.1.60 | B21_03033 | -
adenosine hydrolase | H2O + Adenosine → Adenine + D-Ribose | cytosol | 3.2.2.1, 3.2.2.7, 3.2.2.8 | B21_00033 | -
ribokinase | D-Ribose + ATP → alpha-D-Ribose 5-phosphate + ADP + H+ | cytosol | 2.7.1.15 | B21_03583 | -
phosphopentomutase | alpha-D-Ribose 1-phosphate ⇌ alpha-D-Ribose 5-phosphate | cytosol | 5.4.2, 5.4.2.2, 5.4.2.7 | B21_03184 or B21_04225 | -
ribose 5-phosphate phosphatase | alpha-D-Ribose 5-phosphate + H2O → D-Ribose + Phosphate | cytosol | - | B21_00806 | -
alcohol dehydrogenase (glycerol) | D-Glyceraldehyde + NADH + H+ ⇌ Glycerol + NAD+ | cytosol | 1.1.1.21, 1.1.1.72 | B21_00314 | -
Glycerol dehydrogenase | Glycerol + NAD+ → Dihydroxyacetone + NADH + H+ | cytosol | 1.1.1.6 | B21_03780 | -
Dihydroxyacetone phosphotransferase | Dihydroxyacetone + Phosphoenolpyruvate → Dihydroxyacetone phosphate + Pyruvate | cytosol | 2.7.1.121 | B21_01185 and B21_01184 and B21_01183 and B21_02276 and B21_02277 | -
glycerol kinase | Glycerol + ATP → Glycerol 3-phosphate + ADP + H+ | cytosol | 2.7.1.30 | B21_03760 | -
glycerol-3-phosphatase | H2O + Glycerol 3-phosphate → Glycerol + Phosphate | cytosol | 3.1.3.2, 3.1.3.21 | B21_00806 | -
aldehyde dehydrogenase (phenylacetaldehyde, NAD) | H2O + Phenylacetaldehyde + NAD+ ⇌ NADH + Phenylacetic acid + 2 H+ | cytosol | 1.2.1.39, 1.2.1.5 | B21_01370 | -
aldehyde dehydrogenase (propanal, NADP) | H2O + NADP+ + Propanal → 2 H+ + Propionate (n-C3:0) + NADPH | cytosol | - | B21_03394 | -
aldehyde dehydrogenase (butanal, NAD) | H2O + Butanal + NAD+ → 2 H+ + NADH + Butyrate (n-C4:0) | cytosol | - | - | -
Acetyl-CoA:butyrate-CoA transferase | Butyrate (n-C4:0) + Acetyl-CoA → Acetate + Butanoyl-CoA | cytosol | 2.8.3.8 | B21_02107 and B21_02108 | -
Allose kinase | D-Allose + ATP → D-Allose 6-phosphate + ADP + H+ | cytosol | 2.7.1.55 | B21_03916 | -
Allose 6-phosphate isomerase | D-Allose 6-phosphate ⇌ Allulose 6-phosphate | cytosol | 5.3.1.6 | B21_03922 | -
allantoate amidohydrolase | 2 H2O + 2 H+ + Allantoate → (-)-Ureidoglycolate + CO2 + 2 Ammonium | cytosol | 3.5.3.9 | B21_00471 | -
ureidoglycolate dehydrogenase | (-)-Ureidoglycolate + NAD+ → Oxalureate + H+ + NADH | cytosol | 1.1.1.154, 1.1.1.350 | B21_00472 | -
altronate hydrolase | D-Altronate → 2-Dehydro-3-deoxy-D-gluconate + H2O | cytosol | 4.2.1.7 | B21_02911 | -
2-dehydro-3-deoxygluconokinase | 2-Dehydro-3-deoxy-D-gluconate + ATP → 2-Dehydro-3-deoxy-D-gluconate 6-phosphate + ADP + H+ | cytosol | 2.7.1.178, 2.7.1.45 | B21_03327 | -
L-arabinose isomerase | L-Arabinose ⇌ L-Ribulose | cytosol | 5.3.1.4, 5.3.1.5 | B21_00063 | -
L-ribulokinase (L-ribulose) | L-Ribulose + ATP → L-Ribulose 5-phosphate + ADP + H+ | cytosol | 2.7.1.16 | B21_00064 | -
L-ribulose-phosphate 4-epimerase | L-Ribulose 5-phosphate ⇌ D-Xylulose 5-phosphate | cytosol | 5.1.3.4 | B21_04027 or B21_03386 or B21_00062 | -
L-ascorbate 6-phosphate lactonase | L-ascorbate-6-phosphate + H2O → 3-keto-L-gulonate-6-phosphate + H+ | cytosol | 3.1.1, 3.1.1.- | B21_04021 | -
3-keto-L-gulonate 6-phosphate decarboxylase | 3-keto-L-gulonate-6-phosphate + H+ → CO2 + L-Xylulose 5-phosphate | cytosol | 4.1.1.85 | B21_04025 or B21_03384 | -
L-xylulose 5-phosphate 3-epimerase | L-Xylulose 5-phosphate → L-Ribulose 5-phosphate | cytosol | 5.-.-.-, 5.1.3.22 | B21_04026 | -
Cinnamate dioxygenase | NADH + O2 + trans-Cinnamate + H+ → cis-3-(3-carboxyethenyl)-3,5-cyclohexadiene-1,2-diol + NAD+ | cytosol | 1.14.12.19 | B21_02394 and B21_02395 and B21_02396 and B21_02398 | -
2,3-dihydroxycinnamate dehydrogenase | cis-3-(3-carboxyethenyl)-3,5-cyclohexadiene-1,2-diol + NAD+ → NADH + 2,3-dihydroxicinnamic acid + H+ | cytosol | 1.3.1.87 | B21_02397 | -
Cytidine hydrolase | H2O + Cytidine → Cytosine + D-Ribose | cytosol | 3.2.2.3, 3.2.2.8 | B21_02050 or B21_00606 or B21_00033 | -
2,3-diaminopropionate amonnia lyase | H2O + 2,3-diaminopropionate → Pyruvate + 2 Ammonium | cytosol | 4.3.1.15 | B21_02666 | -
diacetylchitobiose-6-phosphate hydrolase | H2O + diacetylchitobiose-6-phosphate → N-Acetyl-D-glucosamine 6-phosphate + N-Acetyl-D-glucosamine | cytosol | - | B21_01691 | -
dihydropteridine reductase | NADPH + 6,7-Dihydropteridine + 3 H+ ⇌ 5,6,7,8-tetrahydropteridine + NADP+ | cytosol | 1.5.1.34 | B21_00528 | - Closed in the default model.
dihydropteridine reductase (NADH) | NADH + 6,7-Dihydropteridine + 3 H+ ⇌ 5,6,7,8-tetrahydropteridine + NAD+ | cytosol | 1.5.1.34 | B21_00528 | - Closed in the default model.
2,5-diketo-D-gluconate reductase | NADPH + 2,5-diketo-D-gluconate + H+ → 2-Dehydro-L-gulonate + NADP+ | cytosol | - | B21_00205 or B21_02835 | -
2-Dehydro-L-gulonate reductase to gluconate (NADH) | 2-Dehydro-L-gulonate + NADH + H+ → D-Gluconate + NAD+ | cytosol | - | B21_03354 | -
5-dehydro-D-gluconate reductase | H+ + 5-Dehydro-D-gluconate + NADPH ⇌ D-Gluconate + NADP+ | cytosol | 1.1.1, 1.1.1.69 | B21_04096 | -
gluconokinase | D-Gluconate + ATP → ADP + H+ + 6-Phospho-D-gluconate | cytosol | 2.7.1.12 | B21_04098 or B21_03241 | -
2-Dehydro-L-gulonate reductase to gluconate (NADPH) | 2-Dehydro-L-gulonate + H+ + NADPH → D-Gluconate + NADP+ | cytosol | - | B21_03354 | -
2-dehydro-L-gulonate reductase (NADH) | 2-Dehydro-L-gulonate + NADH + H+ → L-Idonate + NAD+ | cytosol | - | B21_03354 | -
L-idonate 5-dehydrogenase | NADH + 5-Dehydro-D-gluconate + H+ ⇌ L-Idonate + NAD+ | cytosol | 1.1.1.264, 1.1.1.366 | B21_04097 | -
2-dehydro-L-gulonate reductase (NADPH) | 2-Dehydro-L-gulonate + NADPH + H+ → NADP+ + L-Idonate | cytosol | - | B21_03354 | -
2,5-diketo-D-gluconate reductase (NADH) | NADH + 2,5-diketo-D-gluconate + H+ → 5-Dehydro-D-gluconate + NAD+ | cytosol | - | B21_03354 | -
L-indonate 5-dehydrogenase (NADP) | NADPH + 5-Dehydro-D-gluconate + H+ → NADP+ + L-Idonate | cytosol | 1.1.1.264 | B21_04097 | -
2,5-diketo-D-gluconate reductase (NADPH) | NADPH + 2,5-diketo-D-gluconate + H+ → NADP+ + 5-Dehydro-D-gluconate | cytosol | 1.1.1, 1.1.1.215 | B21_03354 | -
2,3 dioxo-L-gulonate reductase | NADH + 2,3-Dioxo-L-gulonate + H+ → 3-Dehydro-L-gulonate + NAD+ | cytosol | 1.1.1.130 | B21_03378 | -
3-keto-L-gulonate kinase | ATP + 3-Dehydro-L-gulonate → 3-keto-L-gulonate-6-phosphate + ADP + H+ | cytosol | 2.7.1.53 | B21_03383 | -
D(-)-tartrate dehydratase | D-tartrate → H2O + Oxaloacetate | cytosol | 4.2.1.81 | B21_01571 | -
L-fucose isomerase | L-Fucose ⇌ L-fuculose | cytosol | 5.3.1.3 | B21_02614 | -
L-fuculokinase | L-fuculose + ATP → ADP + L-Fuculose 1-phosphate + H+ | cytosol | 2.7.1.51 | B21_02615 | -
fructose-1-phosphate kinase | D-Fructose 1-phosphate + ATP → D-Fructose 1,6-bisphosphate + ADP + H+ | cytosol | 2.7.1.56 | B21_02056 | -
fructoselysine 3-epimerase | psicoselysine ⇌ fructoselysine | cytosol | - | B21_03175 | -
Fructoselysine Kinase | fructoselysine + ATP → fructoselysine Phosphate + ADP + H+ | cytosol | - | B21_03176 | -
glycerol-2-phosphate phosphatase | Glycerol 2-phosphate + H2O → Glycerol + Phosphate | cytosol | 3.1.3.19 | B21_02389 | -
glycerol 2-phosphate phosphatase (periplasmic) | Glycerol 2-phosphate + H2O → Glycerol + Phosphate | periplasm | 3.1.3.19 | B21_03887 | -
galactarate dehydratase | D-Galactarate → 5-Dehydro-4-deoxy-D-glucarate + H2O | cytosol | 4.2.1.42 | B21_02944 | -
5-dehydro-4-deoxyglucarate aldolase | 5-Dehydro-4-deoxy-D-glucarate → 2-Hydroxy-3-oxopropanoate + Pyruvate | cytosol | 4.1.2.20 | B21_02942 | -
hydroxypyruvate isomerase | Hydroxypyruvate ⇌ 2-Hydroxy-3-oxopropanoate | cytosol | 5.3.1.22 | B21_00463 | -
tartronate semialdehyde reductase | NADH + 2-Hydroxy-3-oxopropanoate + H+ ⇌ (R)-Glycerate + NAD+ | cytosol | 1.1.1, 1.1.1.60 | B21_00464 or B21_02941 | -
L-galactonate oxidoreductase | L-Galactonate + NAD+ → D-Tagaturonate + NADH + H+ | cytosol | 1.1.1. | B21_04201 | -
glucuronate isomerase (D-galacturonate) | D-Galacturonate ⇌ D-Tagaturonate | cytosol | 5.3.1.12 | B21_02912 | -
tagaturonate reductase | D-Altronate + NAD+ ⇌ D-Tagaturonate + NADH + H+ | cytosol | 1.1.1.58 | B21_01489 | -
galactonate dehydratase | D-Galactonate → 2-Dehydro-3-deoxy-D-galactonate + H2O | cytosol | 4.2.1.140, 4.2.1.6 | B21_03519 | -
2-dehydro-3-deoxygalactonokinase | ATP + 2-Dehydro-3-deoxy-D-galactonate → 2-Dehydro-3-deoxy-D-galactonate 6-phosphate + ADP + H+ | cytosol | 2.7.1.178, 2.7.1.58 | B21_03521 | -
aldose-1-epimerase | beta D-Galactose → D-Galactose | periplasm | 5.1.3.3 | zitB | -
a-galactosidase (melibiose) | Melibiose + H2O → D-Glucose + D-Galactose | cytosol | 3.2.1.22 | B21_03951 | -
galactokinase | D-Galactose + ATP ⇌ alpha-D-Galactose 1-phosphate + ADP + H+ | cytosol | 2.7.1.6 | B21_01940 | -
glucarate dehydratase | D-Glucarate → 5-Dehydro-4-deoxy-D-glucarate + H2O | cytosol | 4.2.1.40 | B21_02595 or B21_02594 | -
Galactitol-1-phosphate dehydrogenase | Galactitol 1-phosphate + NAD+ ⇌ NADH + D-Tagatose 6-phosphate + H+ | cytosol | 1.1.1.251, 1.1.1. | B21_01983 | -
Phosphofructokinase | ATP + D-Tagatose 6-phosphate → D-Tagatose 1,6-biphosphate + ADP + H+ | cytosol | 2.7.1.11, 2.7.1.144, 2.7.1.56 | B21_03750 | -
glucuronate isomerase (D-glucuronate) | D-Glucuronate ⇌ D-Fructuronate | cytosol | 5.3.1.12 | B21_02912 | -
Mannonate oxidoreductase | NAD+ + D-Mannonate ⇌ NADH + D-Fructuronate + H+ | cytosol | 1.1.1.57 | B21_04154 | -
Hydroxypyruvate reductase (NADH) | H+ + NADH + Hydroxypyruvate → (R)-Glycerate + NAD+ | cytosol | 1.1.1.26, 1.1.1.29, 1.1.1.81 | B21_01037 or B21_03354 | -
Hydroxypyruvate reductase (NADPH) | H+ + Hydroxypyruvate + NADPH → (R)-Glycerate + NADP+ | cytosol | 1.1.1, 1.1.1.79, 1.1.1.81 | B21_01037 or B21_03354 | -
Acetyl-CoA:hexanoate-CoA transferase | Hexanoate (n-C6:0) + Acetyl-CoA → Acetate + Hexanoyl-CoA (n-C6:0CoA) | cytosol | 2.8.3.8 | B21_02107 and B21_02108 | -
b-galactosidase | H2O + Lactose → D-Galactose + D-Glucose | cytosol | 3.2.1.108, 3.2.1.23 | B21_00302 | -
b-galactosidase | H2O + Lactose → D-Galactose + D-Glucose | periplasm | 3.2.1.108, 3.2.1.23 | B21_02020 | -
Lyxose isomerase | L-Lyxose → L-Xylulose | cytosol | 5.3.1.- | B21_03738 | -
L-xylulokinase | ATP + L-Xylulose → ADP + L-Xylulose 5-phosphate + H+ | cytosol | 2.7.1.53 | B21_00064 or B21_03383 | -
malate decarboxylating oxidoreductase (decarboxylating) | D-Malate + NAD+ → Pyruvate + NADH + CO2 | cytosol | 1.1.1.83 | B21_01758 | -
2-O-alpha-mannosyl-6-phosphate-D-glycerate hydrolase | H2O + 2(alpha-D-Mannosyl-6-phosphate)-D-glycerate → (R)-Glycerate + D-Mannose 6-phosphate | cytosol | 3.2.1.170 | B21_00680 | -
mannose 6-phosphate phosphatase | H2O + D-Mannose 6-phosphate → D-Mannose + Phosphate | cytosol | - | B21_00806 | -
hexokinase (D-mannose:ATP) | ATP + D-Mannose → D-Mannose 6-phosphate + ADP + H+ | cytosol | 2.7.1.1, 2.7.1.7 | - | -
phosphomannomutase | D-Mannose 1-phosphate ⇌ D-Mannose 6-phosphate | cytosol | 5.4.2.8 | B21_01943 | -
D-mannonate hydrolyase | D-Mannonate → 2-Dehydro-3-deoxy-D-gluconate + H2O | cytosol | 4.2.1.8 | B21_04153 | -
2-Oxobutanoate formate lyase | 2-Oxobutanoate + CoA → Propanoyl-CoA + Formate | cytosol | 2.3.1, 2.3.1.54 | ((B21_00913 and B21_00914) and B21_02437) or (B21_00913 and B21_00914) or (B21_00913 and B21_02932) | -
Formyl-CoA Transferase | Oxalate + Formyl-CoA ⇌ Oxalyl-CoA + Formate | cytosol | 2.8.3.16 | B21_02245 | -
Oxalyl-CoA decarboxylase | Oxalyl-CoA + H+ → Formyl-CoA + CO2 | cytosol | 4.1.1.8 | B21_02244 | -
Phosphoglycolate phosphatase | H2O + 2-Phosphoglycolate → Glycolate + Phosphate | cytosol | 3.1.3.18 | B21_03189 | -
Glycolate oxidase | Glycolate + Ubiquinone-8 → Ubiquinol-8 + Glyoxylate | cytosol | - | B21_02798 and B21_02796 and B21_02797 | -
Glycolate oxidase | Glycolate + Menaquinone 8 → Glyoxylate + Menaquinol 8 | cytosol | - | B21_02798 and B21_02796 and B21_02797 | -
Glycolate oxidase | Glycolate + 2-Demethylmenaquinone 8 → Glyoxylate + 2-Demethylmenaquinol 8 | cytosol | - | B21_02798 and B21_02796 and B21_02797 | -
Phytase (periplasm) | 6 H2O + myo-Inositol hexakisphosphate → myo-Inositol + 6 Phosphate | periplasm | - | B21_00990 | -
phosphopentomutase 2 (deoxyribose) | 2-Deoxy-D-ribose 1-phosphate ⇌ 2-Deoxy-D-ribose 5-phosphate | cytosol | 5.4.2.7 | B21_04225 | -
deoxyribose-phosphate aldolase | 2-Deoxy-D-ribose 5-phosphate → Acetaldehyde + Glyceraldehyde 3-phosphate | cytosol | 4.1.2.4 | B21_04223 | -
Phenylpropanoate Dioxygenase | Phenylpropanoate + NADH + O2 + H+ → cis-3-(3-carboxyethyl)-3,5-cyclohexadiene-1,2-diol + NAD+ | cytosol | 1.14.12.19 | B21_02394 and B21_02395 and B21_02396 and B21_02398 | -
2,3-dihydroxyphenylpropionate dehydrogenase | cis-3-(3-carboxyethyl)-3,5-cyclohexadiene-1,2-diol + NAD+ → NADH + 3-(2,3-Dihydroxyphenyl)propanoate + H+ | cytosol | 1.3.1.87 | B21_02397 | -
ribose 1-phosphokinase | ATP + alpha-D-Ribose 1-phosphate → D-Ribose 1,5-bisphosphate + ADP + H+ | cytosol | - | - | -
ribose-1,5-bisphosphokinase | D-Ribose 1,5-bisphosphate + ATP → ADP + 5-Phospho-alpha-D-ribose 1-diphosphate | cytosol | 2.7.4.23 | B21_03926 | -
ribose 5-phosphate phosphatase | H2O + alpha-D-Ribose 5-phosphate → Phosphate + D-Ribose | periplasm | - | B21_03887 | -
L-rhamnose isomerase | L-Rhamnose ⇌ L-Rhamnulose | cytosol | 5.3.1.14 | B21_03738 | -
rhamnulokinase | ATP + L-Rhamnulose → L-Rhamnulose 1-phosphate + ADP + H+ | cytosol | 2.7.1.5 | B21_03739 | -
L(+)-tartrate dehydratase | L-tartrate → Oxaloacetate + H2O | cytosol | 4.2.1.32 | B21_02881 and B21_02882 | -
Taurine dioxygenase | 2-Oxoglutarate + O2 + Taurine → Aminoacetaldehyde + CO2 + Sulfite + Succinate + H+ | cytosol | 1.14.11.17 | B21_00322 | -
alpha,alpha-trehalase (periplasm) | Trehalose + H2O → 2 D-Glucose | periplasm | 3.2.1.28 | B21_01182 | -
UDP-N-acetyl-D-galactosamine pyrophosphohydrolase (periplasm) | H2O + UDP-N-acetyl-D-galactosamine → UMP + 2 H+ + N-Acetyl-D-galactosamine 1-phosphate | periplasm | 3.6.1.45 | B21_00436 | -
N-acetyl-D-galactosamine 1-phosphatase (periplasm) | H2O + N-Acetyl-D-galactosamine 1-phosphate → N-Acetyl-D-galactosamine + Phosphate | periplasm | 3.1.3.10 | - | -
UDP-N-acetyl-D-glucosamine pyrophosphohydrolase (periplasm) | UDP-N-acetyl-D-glucosamine + H2O → N-Acetyl-D-glucosamine 1-phosphate + UMP + 2 H+ | periplasm | 3.6.1.45 | B21_00436 | -
N-acetyl-D-glucosamine 1-phosphatase (periplasm) | H2O + N-Acetyl-D-glucosamine 1-phosphate → N-Acetyl-D-glucosamine + Phosphate | periplasm | 3.1.3.10 | - | -
UDPgalactose pyrophosphohydrolase | UDPgalactose + H2O → alpha-D-Galactose 1-phosphate + UMP + 2 H+ | periplasm | 3.6.1.45 | B21_00436 | -
D-galactose 1-phosphatase | alpha-D-Galactose 1-phosphate + H2O → Phosphate + D-Galactose | periplasm | 3.1.3.94 | B21_01012 | -
UDPglucose pyrophosphohydrolase | H2O + UDPglucose → UMP + D-Glucose 1-phosphate + 2 H+ | periplasm | 3.6.1.45, 3.6.1.8, 3.6.1.9 | B21_00436 | -
UDP-D-glucuronate pyrophosphohydrolase (periplasm) | H2O + UDP-D-glucuronate → UMP + D-Glucuronate 1-phosphate + 2 H+ | periplasm | - | B21_00436 | -
Glucuronate 1-phosphate phosphatase (periplasm) | H2O + D-Glucuronate 1-phosphate → D-Glucuronate + Phosphate | periplasm | - | - | -
Uridine hydrolase | H2O + Uridine → D-Ribose + Uracil | cytosol | 3.2.2.3 | B21_02050 or B21_00606 or B21_00033 | -
xylose isomerase | D-Xylose ⇌ D-Xylulose | cytosol | 5.3.1.5 | B21_03368 | -
xylulokinase | D-Xylulose + ATP → ADP + H+ + D-Xylulose 5-phosphate | cytosol | 2.7.1.17 | B21_00064 or B21_03367 | -
D Tagatose 1 phosphate kinase | D-Tagatose-1-phosphate + ATP → D-Tagatose 1,6-biphosphate + ADP + H+ | cytosol | - | B21_01680 | -
chitobiose-6-phosphate hydrolase | H2O + chitobiose-6-phosphate → N-Acetyl-D-glucosamine 6-phosphate + N-Acetyl-D-glucosamine | cytosol | - | B21_01691 | - Closed in the default model.
2hh24dd hydratase | 2-Hydroxyhepta-2-4-dienedioate + H2O → 2,4-Dihydroxyhept-2-enedioate | cytosol | - | B21_04192 | -
2-oxo-hept-3-ene-1,7-dioate hydratase | 2-Hydroxyhepta-2-4-dienedioate + H2O ⇌ 2,4-Dihydroxyhept-2-enedioate | cytosol | - | B21_04192 | -
L-fucose isomerase | D-Arabinose ⇌ D-Ribulose | cytosol | 5.3.1.3 | B21_02614 | -
D-ribulokinase (D-ribulose) | ATP + D-Ribulose → D-Ribulose 5-phosphate + ADP + H+ | cytosol | - | B21_02610 | -
arabinose-5-phosphate isomerase | D-Ribulose 5-phosphate ⇌ D-Arabinose 5-phosphate | cytosol | 5.3.1.13 | B21_03013 or B21_02523 | -
Galactosamine-6-phosphate isomerase | N Acetyl D galactosamine 6 phosphate → D-Tagatose 6-phosphate | cytosol | - | B21_02959 | -
gamma-glutamyl-gamma aminobutyric acid dehydrogenase | H2O + gamma-glutamyl-gamma-butyraldehyde + NADP+ ⇌ gamma-glutamyl-gamma aminobutyric acid + NADPH + 2 H+ | cytosol | 1.2.1.- | B21_01288 | -
gamma-glutamyl-gamma-aminobutyric acid hydrolase | gamma-glutamyl-gamma aminobutyric acid + H2O → 4-Aminobutanoate + L-Glutamate | cytosol | 3.5.1.94 | B21_01286 | -
gamma glutamyl putrescine synthase | Putrescine + ATP + L-Glutamate → gamma-glutamyl-putrescine + ADP + H+ + Phosphate | cytosol | 6.3.1.11 | B21_01285 | -
gamma glutamyl putrescine oxidase | H2O + gamma-glutamyl-putrescine + O2 → gamma-glutamyl-gamma-butyraldehyde + Ammonium + Hydrogen peroxide | cytosol | - | B21_01289 | -